AGORA2 Bacteroides sp 2 2 4: Lipopolysaccharide biosynthesis
Organism: Bacteroides sp 2 2 4
30 reactions and 13 genes.

- D-Arabinose 5-phosphate + H2O + Phosphoenolpyruvate <-> 3-Deoxy-D-manno-octulosonate 8-phosphate + phosphate in the cytosol. 3-deoxy-D-manno-octulosonic-acid 8-phosphate synthease, reversible (EC 2.5.1.55), encoded by 469590.5.peg.1947.
- H2O + 3-Deoxy-D-manno-octulosonate 8-phosphate -> 3-Deoxy-D-manno-2-octulosonate + phosphate in the cytosol. 3-deoxy-manno-octulosonate-8-phosphatase (EC 3.1.3.45), encoded by 469590.5.peg.200.
- CTP + 3-Deoxy-D-manno-2-octulosonate -> CMP-3-deoxy-D-manno-octulosonate + Diphosphate in the cytosol. 3-deoxy-manno-octulosonate cytidylyltransferase (EC 2.7.7.38), encoded by 469590.5.peg.4607.
- CMP-3-deoxy-D-manno-octulosonate + KDO-lipid IV(A) <-> CMP + H+ + KDO(2)-lipid IV(A) in the cytosol. 3-deoxy-D-manno-octulosonic acid transferase (EC 2.4.99.13), encoded by 469590.5.peg.4404.
- Dodecanoyl-ACP (n-C12:0ACP) + KDO(2)-lipid IV(A) -> acyl carrier protein + KDO(2)-lipid IV(A) with laurate in the cytosol. Endotoxin Synthesis (lauroyl transferase) (EC 2.3.1.-), encoded by 469590.5.peg.3098.
- KDO(2)-lipid IV(A) with laurate + Myristoyl-ACP (n-C14:0ACP) -> acyl carrier protein + KDO(2)-lipid (A) in the cytosol. Endotoxin Synthesis (myristoyl transferase) (EC 2.3.1.-), no gene assigned.
- ADP-L-glycero-D-manno-heptose + KDO(2)-lipid (A) -> ADP + H+ + heptosyl-kdo2-lipidA in the cytosol. heptosyltransferase I (LPS core synthesis) (EC 2.4.1.-), no gene assigned.
- ADP-L-glycero-D-manno-heptose + heptosyl-kdo2-lipidA -> ADP + H+ + heptosyl-heptosyl-kdo2-lipidA in the cytosol. heptosyltransferase II (LPS core synthesis) (EC 2.4.1.-), no gene assigned.
- ATP + heptosyl-heptosyl-kdo2-lipidA -> ADP + H+ + phospho-heptosyl-heptosyl-kdo2-lipidA in the cytosol. LPS heptose kinase I (LPS core synthesis) (EC 2.7.1.166), no gene assigned.
- ADP-L-glycero-D-manno-heptose + phospho-heptosyl-heptosyl-kdo2-lipidA -> ADP + H+ + heptosyl-phospho-heptosyl-heptosyl-kdo2-lipidA in the cytosol. heptosyltransferase III (LPS core synthesis) (EC 2.4.1.-), no gene assigned.
- ATP + heptosyl-phospho-heptosyl-heptosyl-kdo2-lipidA -> ADP + H+ + phospho-heptosyl-phospho-heptosyl-heptosyl-kdo2-lipidA in the cytosol. LPS heptose kinase II (LPS core synthesis) (EC 2.7.1.167), no gene assigned.
- CMP-3-deoxy-D-manno-octulosonate + phospho-heptosyl-phospho-heptosyl-heptosyl-kdo2-lipidA -> CMP + H+ + kdo-phospho-heptosyl-phospho-heptosyl-heptosyl-kdo2-lipidA in the cytosol. 3-deoxy-D-manno-octulosonic acid transferase III (LPS core biosynthesis) (EC 2.4.99.12), no gene assigned.
- dTDP-L-rhamnose + kdo-phospho-heptosyl-phospho-heptosyl-heptosyl-kdo2-lipidA -> dTDP + H+ + inner core oligosaccharide lipid A (E coli) in the cytosol. rhamnosyltransferase I (LPS core biosynthesis) (EC 2.4.1.-), no gene assigned.
- inner core oligosaccharide lipid A (E coli) + UDPglucose -> glucosyl-inner core oligosaccharide lipid A + H+ + UDP in the cytosol. glucosyltransferase I (LPS core synthesis) (EC 2.4.1.-), no gene assigned.
- glucosyl-inner core oligosaccharide lipid A + UDPglucose -> galactosyl-glucosyl-inner core oligosaccharide lipid A + H+ + UDP in the cytosol. galactosyltransferase I (LPS core synthesis) (EC 2.4.1.-), no gene assigned.
- galactosyl-glucosyl-inner core oligosaccharide lipid A + UDPglucose -> glucosyl-galactosyl-glucosyl-inner core oligosaccharide lipid A + H+ + UDP in the cytosol. glucosyltransferase II (LPS core synthesis) (EC 2.4.1.-), no gene assigned.
- glucosyl-galactosyl-glucosyl-inner core oligosaccharide lipid A + UDPglucose -> glucosyl-glucosyl-galactosyl-glucosyl-inner core oligosaccharide lipid A + H+ + UDP in the cytosol. glucosyltransferase III (LPS core synthesis) (EC 2.4.1.-), no gene assigned.
- ADP-L-glycero-D-manno-heptose + glucosyl-glucosyl-galactosyl-glucosyl-inner core oligosaccharide lipid A -> ADP + core oligosaccharide lipid A + H+ in the cytosol. heptosyltransferase IV (LPS core synthesis) (EC 2.4.1.56), no gene assigned.
- CMP-3-deoxy-D-manno-octulosonate + 2,3,23-Tetrakis(beta-hydroxymyristoyl)-D-glucosaminyl-1,6-beta-D-glucosamine 1,4-bisphosphate -> CMP + H+ + KDO-lipid IV(A) in the cytosol. 3-deoxy-D-manno-octulosonic acid transferase (EC 2.4.99.12), encoded by 469590.5.peg.4404.
- Sedoheptulose 7-phosphate <-> D-Glycero-D-manno-heptose 7-phosphate in the cytosol. sedoheptulose 7-phosphate isomerase (reversible) (EC 5.3.1.-), encoded by 469590.5.peg.2840.
- ATP + D-Glycero-D-manno-heptose 7-phosphate -> ADP + D-Glycero-D-manno-heptose 1,7-bisphosphate + H+ in the cytosol. D-glycero-D-manno-heptose 7-phosphate kinase (EC 2.7.1.167, 2.7.7.70), no gene assigned.
- D-Glycero-D-manno-heptose 1,7-bisphosphate + H2O -> D-Glycero-D-manno-heptose 1-phosphate + phosphate in the cytosol. D-glycero-D-manno-heptose 1,7-bisphosphate phosphatase (EC 3.1.3.82, 3.1.3.83), no gene assigned.
- ATP + D-Glycero-D-manno-heptose 1-phosphate + H+ -> ADP-D-glycero-D-manno-heptose + Diphosphate in the cytosol. D-glycero-D-manno-hepose 1-phosphate adenyltransferase (EC 2.7.1.167, 2.7.7.70), no gene assigned.
- ADP-D-glycero-D-manno-heptose -> ADP-L-glycero-D-manno-heptose in the cytosol. ADP-D-glycero-D-manno-heptose epimerase (EC 5.1.3.20), no gene assigned.
- dTDP-4-dehydro-6-deoxy-L-mannose(2-) + H+ + NADPH <-> dTDP-L-rhamnose + NADP+ in the cytosol. dTDP-4-dehydrorhamnose reductase, reversible (EC 1.1.1.133), encoded by 469590.5.peg.228 or 469590.5.peg.5042.
- H2O + UDP-3-O-(3-hydroxytetradecanoyl)-N-acetylglucosamine -> Acetate + UDP-3-O-(3-hydroxytetradecanoyl)-D-glucosamine in the cytosol. UDP-3-O-acetylglucosamine deacetylase (EC 3.5.1.108), no gene assigned.
- (R)-3-Hydroxytetradecanoyl-[acyl-carrier protein] + UDP-3-O-(3-hydroxytetradecanoyl)-D-glucosamine -> acyl carrier protein + H+ + UDP-2,3-bis(3-hydroxytetradecanoyl)glucosamine in the cytosol. UDP-3-O-(3-hydroxymyristoyl)glucosamine acyltransferase (EC 2.3.1.191), encoded by 469590.5.peg.1885.
- 2,3-Bis(3-hydroxytetradecanoyl)-beta-D-glucosaminyl 1-phosphate + UDP-2,3-bis(3-hydroxytetradecanoyl)glucosamine -> H+ + Lipid A Disaccharide + UDP in the cytosol. Lipid A disaccaride synthase (EC 2.4.1.182), encoded by 469590.5.peg.4142 and 469590.5.peg.4143.
- ATP + Lipid A Disaccharide -> ADP + H+ + 2,3,23-Tetrakis(beta-hydroxymyristoyl)-D-glucosaminyl-1,6-beta-D-glucosamine 1,4-bisphosphate in the cytosol. Tetraacyldisaccharide 4kinase (EC 2.7.1.130), encoded by 469590.5.peg.25.
- H2O + UDP-2,3-bis(3-hydroxytetradecanoyl)glucosamine -> 2 H+ + 2,3-Bis(3-hydroxytetradecanoyl)-beta-D-glucosaminyl 1-phosphate + UMP in the cytosol. UDP-sugar hydrolase (EC 3.6.1.45), encoded by 469590.5.peg.3485.

Genes: 469590.5.peg.4404, 469590.5.peg.3098, 469590.5.peg.4607, 469590.5.peg.200, 469590.5.peg.1947, 469590.5.peg.4142, 469590.5.peg.4143, 469590.5.peg.2840, 469590.5.peg.228, 469590.5.peg.5042, 469590.5.peg.25, 469590.5.peg.1885, 469590.5.peg.3485